One subsystem of AGORA2 Escherichia coli KTE203, a genome-scale metabolic model of Escherichia coli KTE203, version 2.01: 44 reactions and 68 genes.

1. 1-Pyrroline-4-hydroxy-2-carboxylate aminohydrolase (decyclizing), EC 3.5.4.22
   1-Pyrroline-4-hydroxy-2-carboxylate + Water + proton <-> 2,5-Dioxopentanoate + Ammonium  (cytosol)
   Genes: A15G_RS14295

2. 5-deoxyadenosine nuclosidase
   5-Deoxyadenosine + Water -> 5-deoxyribose + Adenine  (cytosol)

3. Trans-aconitate methyltransferase, EC 2.1.1.144
   trans-Aconitate + S-Adenosyl-L-methionine -> E-3-carboxy-2-pentenedioate 6-methyl ester + S-Adenosyl-L-homocysteine  (cytosol)
   Genes: WP_001286555.1 or A15G_RS08875

4. S-Adenosyl-L-methionine:[myelin-basic-protein]-arginine N-omega methyltransferase
   S-Adenosyl-L-methionine + [Myeline basic protein] L-arginine <-> S-Adenosyl-L-homocysteine + proton + [Myeline basic protein] N(omega)-methyl-L-arginine  (cytosol)
   Genes: WP_000096010.1

5. acetylornithine transaminase, EC 2.6.1.11
   N(2)-acetyl-L-ornithine + 2-Oxoglutarate <-> 2-acetamido-5-oxopentanoate + L-glutamate  (cytosol)
   Genes: 1181749.3.781_7.peg

6. glutamate 5-kinase, EC 2.7.2.11
   ATP + L-glutamate -> ADP + L-Glutamate 5-phosphate  (cytosol)
   Genes: 1181749.3.1485.peg

7. Glutamate-5-semialdehyde dehydrogenase, reversible, EC 1.2.1.41
   L-Glutamate 5-phosphate + proton + Nicotinamide adenine dinucleotide phosphate - reduced <-> L-Glutamate 5-semialdehyde + Nicotinamide adenine dinucleotide phosphate + hydrogenphosphate  (cytosol)
   Genes: 1181749.3.1486.peg

8. ornithine transacetylase, EC 2.3.1.35
   N(2)-acetyl-L-ornithine + L-glutamate <-> N-acetyl-L-glutamate(2-) + Ornithine  (cytosol)
   Genes: 1181749.3.780.peg

9. acetylglutamate kinase, EC 2.7.2.8
   N-acetyl-L-glutamate(2-) + ATP -> N-acetyl-L-gamma-glutamyl phosphate(3-) + ADP  (cytosol)
   Genes: (WP_001295507.1 or A15G_RS18290) or (A15G_RS18290 or WP_001295507.1)

10. L-Arginine:glycine amidinotransferase
   4-Aminobutanoate + L-arginine <-> 4-Guanidinobutanoate + Ornithine  (cytosol)
   Genes: A15G_RS16145 or A15G_RS12315 or A15G_RS18350 or A15G_RS04460 or WP_001615874.1

11. 4-Guanidinobutanoate amidinohydrolase
   4-Guanidinobutanoate + Water <-> 4-Aminobutanoate + Urea  (cytosol)
   Genes: WP_001299008.1 or A15G_RS14640

12. Adenosylmethionine Decarboxylase, EC 4.1.1.50
   S-Adenosyl-L-methionine + proton -> S-Adenosylmethioninamine + Carbon dioxide  (cytosol)
   Genes: A15G_RS15620

13. allophanate hydrolase, EC 3.5.1.54
   Allophanate + Water + 3 proton -> 2 Carbon dioxide + 2 Ammonium  (cytosol)
   Genes: A15G_RS12870 and A15G_RS12865

14. amidase, EC 3.5.1.4
   4-Guanidinobutanamide + Water -> 4-Guanidinobutanoate + Ammonium  (cytosol)
   Genes: A15G_RS15055

15. amidase, EC 3.5.1.4
   Water + 2-Phenylacetamide -> Ammonium + phenylacetate  (cytosol)
   Genes: A15G_RS15055

16. amidase, EC 3.5.1.4
   Acetamide + Water -> Acetate + Ammonium  (cytosol)
   Genes: A15G_RS15055

17. amidase, EC 3.5.1.4
   Acrylamide + Water -> acrylate + Ammonium  (cytosol)
   Genes: A15G_RS15055

18. arginine decarboxylase, EC 4.1.1.19
   L-arginine + proton -> agmatinium(2+) + Carbon dioxide  (cytosol)
   Genes: A15G_RS17485 or A15G_RS02165 or (WP_001616436.1 or WP_001615833.1 or A15G_RS11215 or WP_000671170.1)

19. agmatinase, EC 3.5.3.11
   agmatinium(2+) + Water -> Putrescine + Urea  (cytosol)
   Genes: A15G_RS02170 or WP_000105566.1

20. Spermidine:putrescine 4-aminobutyltransferase
   Putrescine + Spermidine <-> trimethylenediaminium + Homospermidine  (cytosol)
   Genes: WP_001364762.1 or A15G_RS18385

21. Putrescine:putrescine 4-aminobutyltransferase (ammonia-forming)
   2 Putrescine <-> Homospermidine + Ammonium  (cytosol)
   Genes: WP_001364762.1 or A15G_RS18385

22. Putrescine Transaminase, EC 2.6.1.29
   2-Oxoglutarate + Putrescine -> 4-Aminobutanal + L-glutamate  (cytosol)
   Genes: A15G_RS01465 or WP_001297164.1

23. Arginine racemase
   L-arginine <-> D-arginine  (cytosol)
   Genes: A15G_RS04955 or A15G_RS18890

24. Arginine succinyltransferase, EC 2.3.1.109
   L-arginine + Succinyl-CoA -> Coenzyme A + proton + N2-Succinyl-L-arginine  (cytosol)
   Genes: A15G_RS07735 or WP_000989414.1

25. Succinylarginine dihydrolase, EC 2.6.1.69
   2 Water + 2 proton + N2-Succinyl-L-arginine -> Carbon dioxide + 2 Ammonium + N2-Succinyl-L-ornithine  (cytosol)
   Genes: A15G_RS07745 or WP_000995011.1

26. Succinylornithine transaminase, EC 2.6.1.81
   2-Oxoglutarate + N2-Succinyl-L-ornithine -> L-glutamate + N2-Succinyl-L-glutamate 5-semialdehyde  (cytosol)
   Genes: A15G_RS07730

27. Succinylglutamic semialdehyde dehydrogenase, EC 1.2.1.71
   Water + Nicotinamide adenine dinucleotide + N2-Succinyl-L-glutamate 5-semialdehyde -> 2 proton + Nicotinamide adenine dinucleotide - reduced + N2-Succinyl-L-glutamate  (cytosol)
   Genes: A15G_RS07740

28. Succinylglutamate desuccinylase, EC 3.5.1.96
   Water + N2-Succinyl-L-glutamate -> L-glutamate + Succinate  (cytosol)
   Genes: (WP_000368492.1 or A15G_RS07750) or (WP_000368492.1 or A15G_RS07750)

29. Carbamate kinase
   ATP + Carbon dioxide + Ammonium -> ADP + Carbamoyl phosphate + 2 proton  (cytosol)
   Genes: WP_001616409.1 or A15G_RS14725 or WP_000661649.1 or A15G_RS13770 or WP_000855355.1

30. N-acetylornithine carbamoyltransferase, EC 2.1.3.9
   N(2)-acetyl-L-ornithine + Carbamoyl phosphate -> N-Acetyl-L-citrulline + hydrogenphosphate  (cytosol)
   Genes: A15G_RS04455 or WP_000087298.1 or WP_000098614.1 or A15G_RS02180

31. Creatinine iminohydrolase
   creatinine + Water + proton <-> N-Methylhydantoin + Ammonium  (cytosol)
   Genes: A15G_RS10030 or WP_001176295.1

32. L-Erythro-4-Hydroxyglutamate:2-Oxoglutarate Aminotransferase, EC 2.6.1.1
   2-Oxoglutarate + erythro-4-hydroxy-L-glutamate(1-) -> 4-hydroxy-2-oxoglutarate(2-) + L-glutamate  (cytosol)
   Genes: A15G_RS11800 or WP_000462687.1

33. 2-dehydro-3-deoxy-phosphogluconate aldolase, EC 4.1.2.14
   4-hydroxy-2-oxoglutarate(2-) <-> glyoxylate + Pyruvate  (cytosol)
   Genes: (A15G_RS07245 and A15G_RS07245) or A15G_RS07245

34. gamma-glutamyl-gamma aminobutyric acid dehydrogenase, EC 1.2.1.-
   gamma-glutamyl-gamma-butyraldehyde + Water + Nicotinamide adenine dinucleotide phosphate <-> gamma-glutamyl-gamma aminobutyric acid + 2 proton + Nicotinamide adenine dinucleotide phosphate - reduced  (cytosol)
   Genes: A15G_RS09915 or (WP_001289165.1 or A15G_RS20940 or WP_000799956.1)

35. Gamma-glutamyl-gamma aminobutyric acid dehydrogenase, NAD, EC 1.2.1.-
   gamma-glutamyl-gamma-butyraldehyde + Water + Nicotinamide adenine dinucleotide <-> gamma-glutamyl-gamma aminobutyric acid + 2 proton + Nicotinamide adenine dinucleotide - reduced  (cytosol)
   Genes: A15G_RS09915 or (WP_000799956.1 or A15G_RS20940 or WP_001289165.1)

36. methylthioadenosine nucleosidase, EC 3.2.2.16
   5-Methylthioadenosine + Water -> 5-Methylthio-D-ribose + Adenine  (cytosol)
   Genes: A15G_RS15425 and A15G_RS15425

37. L-ProlineNADP+ 5-oxidoreductase, EC 1.5.1.2
   Nicotinamide adenine dinucleotide phosphate + L-proline <-> 1-Pyrroline-5-carboxylate + 2 proton + Nicotinamide adenine dinucleotide phosphate - reduced  (cytosol)
   Genes: A15G_RS14425 or WP_001295331.1

38. L-ProlineNAD+ 5-Oxidoreductase, EC 1.5.1.2, 1.5.99.8
   Nicotinamide adenine dinucleotide + L-proline -> 1-Pyrroline-5-carboxylate + 2 proton + Nicotinamide adenine dinucleotide - reduced  (cytosol)
   Genes: WP_001295331.1 or A15G_RS14425

39. Proline Dehydrogenase, EC 1.5.-.-, 1.5.99.8
   Flavin adenine dinucleotide oxidized + L-proline -> 1-Pyrroline-5-carboxylate + Flavin adenine dinucleotide reduced + proton  (cytosol)
   Genes: A15G_RS11370

40. Proline dehydrogenase (trans-4-Hydroxy-L-proline), EC 1.5.99.8
   trans-4-hydroxy-L-proline + Flavin adenine dinucleotide oxidized <-> L-1-Pyrroline-3-hydroxy-5-carboxylate + Flavin adenine dinucleotide reduced + proton  (cytosol)
   Genes: A15G_RS11370

41. Glutathionylspermidine amidase, EC 3.5.1.78
   Glutathionylspermidine + Water -> Reduced glutathione + Spermidine  (cytosol)
   Genes: A15G_RS01885

42. Glutathionylspermidine synthetase, EC 6.3.1.8
   ATP + Reduced glutathione + Spermidine -> ADP + Glutathionylspermidine + proton + hydrogenphosphate  (cytosol)
   Genes: A15G_RS01885

43. Spermidine acetyltransferase, EC 2.3.1.57
   Acetyl-CoA + Spermidine -> N(1)-acetylspermidinium(2+) + Coenzyme A + proton  (cytosol)
   Genes: WP_001138584.1 or A15G_RS08550

44. Spermidine acetyltransferase (N8), EC 2.3.1.57, 2.6.1.29
   Acetyl-CoA + Spermidine -> Coenzyme A + proton + N(8)-acetylspermidinium(2+)  (cytosol)
   Genes: WP_001138584.1 or A15G_RS08550

Subsystem: Arginine and proline metabolism